Reactions with no subsystem in Latilactobacillus curvatus
Subsystem of Latilactobacillus_curvatus_ELA204033_testmultiplegenomes (TheMEMOLab/SalmonMicrobialGenomeAtlas_SMGA), a genome-scale metabolic model of Latilactobacillus curvatus. It holds 6 reactions and 10 genes.

1. ATP synthase (four protons for one ATP), EC 3.6.3.14
   ADP [cytosol] + 4 H+ [extracellular space] + phosphate [cytosol] <-> ATP [cytosol] + H2O [cytosol] + 3 H+ [cytosol]
   Genes: Latilactobacillus_curvatus_ELA204033__testmultiplegenomes.RAST.CDS.539 or (Latilactobacillus_curvatus_ELA204033__testmultiplegenomes.RAST.CDS.537 and Latilactobacillus_curvatus_ELA204033__testmultiplegenomes.RAST.CDS.534 and Latilactobacillus_curvatus_ELA204033__testmultiplegenomes.RAST.CDS.535 and Latilactobacillus_curvatus_ELA204033__testmultiplegenomes.RAST.CDS.536 and Latilactobacillus_curvatus_ELA204033__testmultiplegenomes.RAST.CDS.533) or Latilactobacillus_curvatus_ELA204033__testmultiplegenomes.RAST.CDS.540

2. Fe2 NAD oxidoreductase
   2 Fe2+ + H+ + NAD+ <-> 2 Fe3+ + NADH  (cytosol)

3. bio1
   0.00280616 10-Formyltetrahydrofolate + 0.00280616 2-Demethylmenaquinone 8 + 0.00280616 5-Methyltetrahydrofolate + 0.00280616 acyl carrier protein + 0.0250106 Peptidoglycan polymer (n subunits) + 0.00280616 Adenosylcobalamin + 0.427934 L-alanine + 0.00280616 S-Adenosyl-L-methionine + 0.246697 L-arginine + 0.200831 L-asparagine + 0.200831 L-aspartate + 40.1102 ATP + 0.00280616 Biotin + 0.00280616 calcium(2+) + 0.00280616 Chloride + 0.0311453 cardiolipin (tetraoctadecanoyl, n-C18:0) + 0.00280616 CoA + 0.00280616 Co2+ + 0.0250106 core oligosaccharide lipid A + 0.0841036 CTP + 0.00280616 Cu2+ + 0.0761465 L-cysteine + 0.0186176 dATP + 0.0134264 dCTP + 0.0134264 dGTP + DNA replication + 0.0186176 dTTP + 0.00280616 FAD + 0.00280616 Fe2+ + 0.00280616 Fe3+ + 0.00280616 FMN + 0.219088 L-glutamine + 0.219088 L-glutamate + 0.50987 Glycine + 0.00280616 Reduced glutathione + 0.135407 GTP + 35.5403 H2O + 0.0792636 L-histidine + 0.241799 L-isoleucine + 0.00280616 potassium + 0.375389 L-leucine + 0.285438 L-lysine + 0.127801 L-methionine + 0.00280616 magnesium + 0.00280616 Mn2+ + 0.00280616 Menaquinone 8 + 0.00280616 NAD+ + 0.00280616 NADP+ + 0.0311453 phosphatidylethanolamine (dioctadecanoyl, n-C18:0) + 0.0311453 Phosphatidylglycerol (dioctadecanoyl, n-C18:0) + 0.154519 L-phenylalanine + 0.00280616 Protoheme + 0.184355 L-proline + Protein biosynthesis + 0.00280616 Putrescine + 0.00280616 Pyridoxal 5-phosphate + 0.00280616 Ubiquinone-8 + 0.00280616 Riboflavin + RNA transcription + 0.179456 L-serine + 0.00280616 Siroheme + 0.00280616 sulfate + 0.00280616 Spermidine + 0.00280616 5,6,7,8-Tetrahydrofolate + 0.00280616 Thiamine diphosphate + 0.211073 L-threonine + 0.0472019 L-tryptophan + 0.120677 L-tyrosine + 0.00280616 UDP-N-acetyl-alpha-D-glucosamine(2-) + 0.0250106 Undecaprenyl diphosphate + 0.0908319 UTP + 0.352233 L-valine + 0.00280616 Zinc -> 0.0250106 Peptidoglycan polymer (n-1 subunits) + 40 ADP + 0.00280616 apoprotein + Produced biomass + 0.00280616 Cobinamide + 0.00280616 5,6-Dimethylbenzimidazole + 40 H+ + 39.9972 phosphate + 0.484606 Diphosphate  (cytosol)

4. NADH dehydrogenase (menaquinone-8 & 0 protons)
   H+ + Menaquinone 8 + NADH -> Menaquinol 8 + NAD+  (cytosol)
   Genes: Latilactobacillus_curvatus_ELA204033__testmultiplegenomes.RAST.CDS.1696 or Latilactobacillus_curvatus_ELA204033__testmultiplegenomes.RAST.CDS.1127

5. NADH dehydrogenase (ubiquinone-8 )
   H+ + NADH + Ubiquinone-8 -> NAD+ + Ubiquinol-8  (cytosol)
   Genes: Latilactobacillus_curvatus_ELA204033__testmultiplegenomes.RAST.CDS.143 or (Latilactobacillus_curvatus_ELA204033__testmultiplegenomes.RAST.CDS.1696 or Latilactobacillus_curvatus_ELA204033__testmultiplegenomes.RAST.CDS.1127)

6. NADH dehydrogenase (demethylmenaquinone-8 & 0 protons)
   2-Demethylmenaquinone 8 + H+ + NADH -> 2-Demethylmenaquinol 8 + NAD+  (cytosol)
   Genes: Latilactobacillus_curvatus_ELA204033__testmultiplegenomes.RAST.CDS.1127 or Latilactobacillus_curvatus_ELA204033__testmultiplegenomes.RAST.CDS.1696